Glycerolipid metabolism in Dehalococcoides sp. (strain BAV1)
Subsystem of Path2Models BMID000000141284, a genome-scale metabolic model of Dehalococcoides sp. (strain BAV1). It holds 4 reactions and 8 genes.
The model assigns no subsystems; reactions are grouped by the KEGG pathway of their KEGG reaction, so a group may be only a fragment of its pathway. Arrows are two-way because the pipeline did not curate directions.

1. 1-acylglycerol acylhydrolase, EC 3.1.1.23, 3.1.1.79
   H2O + a monoacylglycerol <=> H(+) + fatty acid anion + alditol  (intracellular)
   Genes: DehaBAV1_0222 or MetaCyc_GH6D_226_MONOMER

2. acyl-CoA:1-acyl-sn-glycerol-3-phosphate 2-O-acyltransferase, EC 2.3.1.51
   a 1,2-diacylglycerol-3-phosphate + CoA <=> 1-acyl-sn-glycerol 3-phosphate + acyl-CoA  (intracellular)

3. acyl-CoA:sn-glycerol-3-phosphate 1-O-acyltransferase, EC 2.3.1.15
   CoA + 1-acyl-sn-glycerol 3-phosphate <=> acyl-CoA + sn-glycerol 3-phosphate(2-)  (intracellular)
   Genes: DehaBAV1_0008 or DehaBAV1_0519 or DehaBAV1_0856 or DehaBAV1_1205 or MetaCyc_GH6D_527_MONOMER

4. ATP:1,2-diacylglycerol 3-phosphotransferase, EC 2.7.1.107
   H(+) + a 1,2-diacylglycerol-3-phosphate + ADP <=> ATP + 1,2-diacyl-sn-glycerol  (intracellular)
   Genes: MetaCyc_GH6D_400_MONOMER

Genes: DehaBAV1_0222, MetaCyc_GH6D_226_MONOMER, DehaBAV1_0008, DehaBAV1_0519, DehaBAV1_0856, DehaBAV1_1205, MetaCyc_GH6D_527_MONOMER, MetaCyc_GH6D_400_MONOMER